Oxidative phosphorylation in Yarrowia lipolytica
Subsystem of Genome-scale model of Yarrowia lipolytica W29 (yhong075-sketch/iyali26_gem), a genome-scale metabolic model of Yarrowia lipolytica. It holds 10 reactions and 63 genes.

1. inorganic diphosphatase (R419), EC 3.6.1.1
   H2O + diphosphate => 2 phosphate  (cytoplasm)
   Genes: YALI1_C16485g or COBRAProtein444

2. inorganic diphosphatase (R420), EC 3.6.1.1
   H2O + diphosphate => 2 phosphate  (mitochondria)
   Genes: YALI1_C16485g or COBRAProtein444

3. NADH:ubiquinone oxidoreductase (R573), EC 1.6.5.9
   NADH + ubiquinone-9 => NAD + ubiquinol-9  (mitochondria)
   Genes: NDH2 Closed in the default model.

4. FAD:ubiquinone oxidoreductase (R1977), EC 1.3.8.6
   ubiquinone-9 + FADH2 => ubiquinol-9 + FAD  (mitochondria)
   Genes: COBRAProtein984

5. ATP synthase (R171), EC 3.6.3.14, 7.1.2.2
   4 H+_p+1 [cytoplasm] + phosphate [mitochondria] + ADP [mitochondria] => H2O [mitochondria] + 4 H+_p+1 [mitochondria] + ATP [mitochondria]
   Genes: COBRAProtein192 and COBRAProtein193 and COBRAProtein194 and COBRAProtein205 and COBRAProtein204 and COBRAProtein202 and COBRAProtein200 and COBRAProtein199 and COBRAProtein196 and COBRAProtein206 and COBRAProtein195 and COBRAProtein207

6. ferrocytochrome-c:hydrogen-peroxide oxidoreductase (R303), EC 1.11.1.5
   2 ferrocytochrome c + hydrogen peroxide + 2 H+_p+1 => 2 ferricytochrome c + 2 H2O  (mitochondria)
   Genes: COBRAProtein2 and COBRAProtein312

7. ubiquinol-9:cytochrome-c reductase (complex III) (R305), EC 7.1.1.8
   2 ferricytochrome c [mitochondria] + 2 H+_p+1 [mitochondria] + ubiquinol-9 [mitochondria] => 2 ferrocytochrome c [mitochondria] + 4 H+_p+1 [cytoplasm] + ubiquinone-9 [mitochondria]
   Genes: COBRAProtein324 and YALI1_A14736g and COBRAProtein330 and YALI1_A03322g and YALI1_F32010g and YALI1_B02487g and YALI1_C17100g and YALI1_F02758g and YALI1_A17570g and COBRAProtein332 and COBRAProtein2

8. NADH dehydrogenase, cytosolic/mitochondrial (R570), EC 1.6.5.9
   H+_p+1 [cytoplasm] + NADH [cytoplasm] + ubiquinone-9 [mitochondria] => NAD [cytoplasm] + ubiquinol-9 [mitochondria]
   Genes: NDH2

9. ferrocytochrome-c:oxygen oxidoreductase (R304), EC 1.7.2.1, 1.9.3.1
   8 H+_p+1 [mitochondria] + 4 ferrocytochrome c [mitochondria] + oxygen [mitochondria] => 4 H+_p+1 [cytoplasm] + 2 H2O [mitochondria] + 4 ferricytochrome c [mitochondria]
   Genes: COBRAProtein1048 and COBRAProtein314 and COBRAProtein313 and YALI1_E23635g and YALI1_F05089g and COBRAProtein316 and COBRAProtein317 and COBRAProtein323 and YALI1_E19902g

10. NADH:ubiquinone oxidoreductase (R2062), EC 1.6.5.9, 1.6.99.3, 7.1.1.2
   NADH [mitochondria] + ubiquinone-9 [mitochondria] + 4 H+_p+1 [mitochondria] => NAD [mitochondria] + ubiquinol-9 [mitochondria] + 4 H+_p+1 [cytoplasm]
   Genes: COBRAProtein508 and COBRAProtein509 and YALI1_B19507g and YALI1_B26679g and YALI1_C04281g and COBRAProtein513 and YALI1_D06302g and YALI1_D07089g and YALI1_D09203g and YALI1_D18037g and YALI1_D24109g and COBRAProtein518 and COBRAProtein520 and COBRAProtein521 and YALI1_F01456g and COBRAProtein523 and YALI1_F09003g and YALI1_F22993g and COBRAProtein526 and COBRAProtein528 and COBRAProtein529 and COBRAProtein530 and COBRAProtein531 and COBRAProtein532 and COBRAProtein533 and COBRAProtein534